Ochrobactrum_A_rhizosphaerae_MAG_02__testmultiplegenomes.RAST.fbamodel (TheMEMOLab/SalmonMicrobialGenomeAtlas_SMGA): Pantothenate and CoA biosynthesis
Organism: an organism or community that the file does not name
11 reactions and 8 genes.
The model file names no subsystems; reactions are grouped by the subsystem or pathway that their identifiers have in BiGG, VMH, KEGG or MetaCyc, so a group may be only a fragment of its pathway.

1. CoA:apo-[acyl-carrier-protein] pantetheinephosphotransferase, EC 2.7.8.-, 2.7.8.7
   CoA + apo-ACP <-> Adenosine 3-5-bisphosphate + ACP  (cytosol_0)
   Genes: Ochrobactrum_A_rhizosphaerae_MAG_02__testmultiplegenomes.RAST.CDS.1963

2. ATP:pantothenate 4'-phosphotransferase, EC 2.7.1.33
   ATP + PAN -> ADP + H+ + 4-phosphopantothenate  (cytosol_0)
   Genes: Ochrobactrum_A_rhizosphaerae_MAG_02__testmultiplegenomes.RAST.CDS.2056

3. 4 Phosphopantothenate L cysteine ligase, EC 6.3.2.5
   CTP + L-Cysteine + 4-phosphopantothenate -> PPi + CMP + 2 H+ + (R)-4'-Phosphopantothenoyl-L-cysteine  (cytosol_0)
   Genes: Ochrobactrum_A_rhizosphaerae_MAG_02__testmultiplegenomes.RAST.CDS.2357

4. N-[(R)-4'-Phosphopantothenoyl]-L-cysteine carboxy-lyase, EC 4.1.1.36
   H+ + (R)-4'-Phosphopantothenoyl-L-cysteine -> CO2 + Phosphopantetheine  (cytosol_0)
   Genes: Ochrobactrum_A_rhizosphaerae_MAG_02__testmultiplegenomes.RAST.CDS.2357

5. ATP:pantetheine-4'-phosphate adenylyltransferase, EC 2.7.7.3
   ATP + Phosphopantetheine -> PPi + Dephospho-CoA  (cytosol_0)
   Genes: Ochrobactrum_A_rhizosphaerae_MAG_02__testmultiplegenomes.RAST.CDS.1943

6. ATP:dephospho-CoA 3'-phosphotransferase, EC 2.7.1.24
   ATP + Dephospho-CoA -> ADP + CoA + H+  (cytosol_0)
   Genes: Ochrobactrum_A_rhizosphaerae_MAG_02__testmultiplegenomes.RAST.CDS.2076

7. 4 Phosphopantothenate L cysteine ligase, EC 6.3.2.5, 6.3.2.51
   ATP + L-Cysteine + 4-phosphopantothenate -> PPi + AMP + 2 H+ + (R)-4'-Phosphopantothenoyl-L-cysteine  (cytosol_0)
   Genes: Ochrobactrum_A_rhizosphaerae_MAG_02__testmultiplegenomes.RAST.CDS.2357

8. ATP:pantothenate 4'-phosphotransferase, EC 2.7.1.33, 2.7.1.34
   ATP + Pantetheine -> ADP + H+ + Phosphopantetheine  (cytosol_0)
   Genes: Ochrobactrum_A_rhizosphaerae_MAG_02__testmultiplegenomes.RAST.CDS.2056

9. 2,3-Dihydroxy-3-methylbutanoate:NADP+ oxidoreductase (isomerizing), EC 1.1.1.86
   NADPH + H+ + ALCTT <-> NADP + 2,3-Dihydroxy-isovalerate  (cytosol_0)
   Genes: Ochrobactrum_A_rhizosphaerae_MAG_02__testmultiplegenomes.RAST.CDS.648

10. 2,3-Dihydroxy-3-methylbutanoate hydro-lyase, EC 4.2.1.9
   2,3-Dihydroxy-isovalerate -> H2O + 3-Methyl-2-oxobutanoate  (cytosol_0)
   Genes: Ochrobactrum_A_rhizosphaerae_MAG_02__testmultiplegenomes.RAST.CDS.2961

11. 5 10 Methylenetetrahydrofolate 3 methyl 2 oxobutanoate hydroxymethyltransferase, EC 2.1.2.11
   H2O + 3-Methyl-2-oxobutanoate + 5-10-Methylenetetrahydrofolate <-> Tetrahydrofolate + 2-Dehydropantoate  (cytosol_0)
   Genes: Ochrobactrum_A_rhizosphaerae_MAG_02__testmultiplegenomes.RAST.CDS.89

Genes: Ochrobactrum_A_rhizosphaerae_MAG_02__testmultiplegenomes.RAST.CDS.2357, Ochrobactrum_A_rhizosphaerae_MAG_02__testmultiplegenomes.RAST.CDS.2961, Ochrobactrum_A_rhizosphaerae_MAG_02__testmultiplegenomes.RAST.CDS.2076, Ochrobactrum_A_rhizosphaerae_MAG_02__testmultiplegenomes.RAST.CDS.1943, Ochrobactrum_A_rhizosphaerae_MAG_02__testmultiplegenomes.RAST.CDS.1963, Ochrobactrum_A_rhizosphaerae_MAG_02__testmultiplegenomes.RAST.CDS.2056, Ochrobactrum_A_rhizosphaerae_MAG_02__testmultiplegenomes.RAST.CDS.89, Ochrobactrum_A_rhizosphaerae_MAG_02__testmultiplegenomes.RAST.CDS.648